Exchange and demand reactions in an organism or community that the file does not name
Subsystem of NT5037 (franciscozorrilla/melanie_screen_GEMs), a genome-scale metabolic model of an organism or community that the file does not name. It holds 201 reactions.

Boundary reactions, extracellular space, both ways: D-Glucose; H2O; 1,4-alpha-D-glucan; H+; Bicarbonate; 2 Hydroxymethyl phenol; L-Leucine; 3'-GMP; 3 Hydroxyphenylacetic acid; 3-Methylbutanoic acid; 3-Oxoadipate; 4-Hydroxybenzaldehyde; 4-Hydroxy-benzyl alcohol; 4-Hydroxybenzoate; L-Alanine; Chloride; 5-Dehydro-D-gluconate; Dextrin; L-Arabinose; 4-Aminobutanoate; Acetaldehyde; N-Acetyl-D-glucosamine; Acetate; Choline; N-Acetyl-D-mannosamine; Phosphate; Riboflavin; Ammonium; Adenine; L-Malate; D-Alanyl-D-alanine; D-Alanine; L-Glutamine; Glycine; L-Threonine; L-Arginine; Allantoin; Cys-Gly; Maltose; Maltotriose; Starch n=1200 repeat units (300 repeat units amylose, 900 repeat units amylopectin, corresponds to potatoe starch); Amylose (n=300 repeat units, alpha-1,4-glc); N-Acetyl-D-glucosamine(anhydrous)N-Acetylmuramic acid; D Arabinose; Fe3+; Arbutin; L-Lysine; Ornithine; L-Aspartate; Arsenite; Arsenate; Potassium; L-Proline; Beta-Alanine; Cellobiose; Methanol; Alpha Methyl D glucoside; Beta Methylglucoside; R R 2 3 Butanediol; Butanol; Butanesulfonate; Butyrate (n-C4:0); Calcium; 1,5-Diaminopentane; Choline sulfate; Citrate; Magnesium; Mn2+; Co2+; Zinc; Succinate; Oxalate; CO2; L-Carnitine; Cytosine; Crotonobetaine; Cu2+; O2; L-Glutamate; Decanoate (n-C10:0); Deoxyribose; D-Serine; DTMP; D-Galacturonate; Ethanolamine; Ethanol; H2; Fe2+; Enterochelin; Fe-enterobactin; Folate; D-Fructose; Fructoselysine; Sn-Glycero-3-phosphocholine; Sn-Glycero-3-phospho-1-inositol; Glycerophosphoserine; D-Galactose; Galactitol; D-Glucosamine; Reduced glutathione; D-Gluconate; Glycerol 3-phosphate; D-Glyceraldehyde; Glycine betaine; Glycolate; Glycogen (n=1500 repeat units) (glc alpha 1,4/6 glc); Glycerol; 4-Amino-4-deoxy-L-arabinose modified core oligosaccharide lipid A (G. metallireducens, variant 2); Oxidized glutathione; Hydrogen peroxide; Guanine; Hydrogen sulfide; Protoheme; L-Histidine; 4-Hydroxyphenylacetate; Hydroquinone; Hypoxanthine; Taurine; Indole 3 acetaldehyde; L-Idonate; L-Isoleucine; Myo-Inositol; Lactose; L-alanine-D-glutamate; L-Cysteate; Lipoate; L-Lactate; Laminaribiose; Maltoheptaose; Maltohexaose; Maltopentaose; Maltotetraose; D-Mannose 1-phosphate; D-Mannose 6-phosphate; D-Mannose; Two linked disacharide pentapeptide murein units (uncrosslinked, middle of chain); Two disacharide linked murein units, pentapeptide corsslinked tripeptide (A2pm->A2pm) (middle of chain); Two disacharide linked murein units, tetrapeptide corsslinked tetrapeptide (A2pm->D-ala) (middle of chain); Three disacharide linked murein units (tetrapeptide crosslinked tetrapeptide (A2pm->D-ala) & tetrapeptide corsslinked tetrapeptide (A2pm->D-ala)) (middle of chain); Two linked disacharide tetrapeptide murein units (uncrosslinked, middle of chain); Two linked disacharide tetrapeptide and tripeptide murein units (uncrosslinked, middle of chain); Two linked disacharide pentapeptide and tripeptide murein units (uncrosslinked, middle of chain); Melibiose; L-Methionine; L Methionine S oxide; L methionine R oxide; D-Mannitol; Molybdate; Undecaprenyl-diphospho-N-acetylmuramoyl-(N-acetylglucosamine)-L-ala-D-glu-meso-2,6-diaminopimeloyl-D-ala-D-ala; Undecaprenyl diphosphate.
Boundary reactions, extracellular space, both ways: Methanesulfonate; Nitrous oxide; Nitrogen; NMN; Nitrite; Nitrate; Nitric oxide; Undecaprenyl diphosphate galactose-rhamnose-mannose-abequose-acetyl; Phthiocerol dimycocerosate A (Mtb); Phosphoenolpyruvate; Propionate (n-C3:0); 1-Propanol; L-Prolinylglycine; Psicoselysine; O-Phospho-L-serine; Putrescine; Pyruvate; Quinate; Sulfate; Urate; L-Valine; Raffinose; Spermidine; Urea; D-Ribose; L-Rhamnose; Salmochelin-S4-Fe-III; Salmochelin-S4; Salicin; D-Sorbitol; Sulfite; Sulfur; Sucrose; Sulfoacetate; Thiamin; Toluene; Trehalose; Thiosulfate; Undecaprenyl phosphate; Uracil; Xanthine; D-Xylose; L-Xylulose.
Boundary reactions, cytosol, leaves the system: 2-Octaprenyl-6-hydroxyphenol; 4-Hydroxy-benzyl alcohol; 5'-deoxyribose; Lipoate (protein bound); Molybdate; Molybdopterin cytosine dinucleotide; (2R,4S)-2-methyl-2,3,3,4-tetrahydroxytetrahydrofuran; Siroheme.